Polyketide sugar unit biosynthesis - Pseudoalteromonas sp. Bsw20308
KEGG pathway pbw00523
Organism: Pseudoalteromonas sp. Bsw20308 (Prokaryotes > Bacteria > other Gammaproteobacteria > Pseudoalteromonas)
Projected from a reference pathway through KEGG orthologs, so not all of it need apply to this organism.
Class: Metabolism > Metabolism of terpenoids and polyketides

## dTDP-L-Rha biosynthesis, Glc-1P => dTDP-L-Rha (module M00793, partly present)
1) D-Glucose 1-phosphate => dTDP-glucose. dTTP + D-Glucose 1-phosphate <=> Diphosphate + dTDP-glucose (R02328, EC 2.7.7.24). Catalysed by glucose-1-phosphate thymidylyltransferase: D172_015400.
2) dTDP-glucose => dTDP-4-oxo-6-deoxy-D-glucose. dTDP-glucose <=> dTDP-4-oxo-6-deoxy-D-glucose + H2O (R06513, EC 4.2.1.46). Catalysed by dTDP-glucose 4,6-dehydratase: D172_015405.
3) dTDP-4-oxo-6-deoxy-D-glucose <=> dTDP-4-dehydro-beta-L-rhamnose (R06514, EC 5.1.3.13). Catalysed by dTDP-4-dehydrorhamnose 3,5-epimerase: D172_015395.
4) dTDP-4-dehydro-beta-L-rhamnose => dTDP-L-rhamnose. Reaction R02777. No gene is listed for this step.
